Organism: Homo sapiens
Category: Metabolic

## Summary
A triglyceride (TG, triacylglycerol, TAG, or triacylglyceride) is an ester derived from glycerol and three fatty acids. Triglycerides are the main constituents of body fat in humans and other animals, as well as vegetable fat. They are also present in the blood to enable the bidirectional transference of adipose fat and blood glucose from the liver, and are a major component of human skin oils. (Wikipedia) De novo biosynthesis of triglycerides is also known as the phosphatidic acid pathway, and it is mainly associated with the liver and adipose tissue. All membrane-localized enzymes are coloured dark green in the image. First, dihydroxyacetone phosphate (or glycerone phosphate) from glycolysis is used by the cytosolic enzyme glycerol-3-phosphate dehydrogenase [NAD(+)] to synthesize sn-glycerol 3-phosphate. Second, the mitochondrial outer membrane enzyme glycerol-3-phosphate acyltransferase esterifies an acyl-group to the sn-1 position of sn-glycerol 3-phosphate to form 1-acyl-sn-glycerol 3-phosphate (lysophosphatidic acid or LPA). The next three steps are localized to the endoplasmic reticulum membrane. The enzyme 1-acyl-sn-glycerol-3-phosphate acyltransferase converts LPA into phosphatidic acid (1,2-diacyl-sn-glycerol 3-phosphate) by esterifying an acyl-group to the sn-2 position of the glycerol backbone. Next, magnesium-dependent phosphatidate phosphatase catalyzes the conversion of phosphatidic acid into diacylglycerol. Last, the enzyme diacylglycerol O-acyltransferase synthesizes triacylglycerol from diacylglycerol and a fatty acyl-CoA.

## Proteins
Glycerol-3-phosphate acyltransferase 1, mitochondrial (GPAM, Q9HCL2); Glycerol-3-phosphate dehydrogenase [NAD(+)], cytoplasmic (GPD1, P21695); 1-acyl-sn-glycerol-3-phosphate acyltransferase alpha (AGPAT1, Q99943); Diacylglycerol O-acyltransferase 1 (DGAT1, O75907); Phosphatidate phosphatase LPIN1 (LPIN1, Q14693)

## Metabolites
Adrenoyl-CoA; Coenzyme A; DG(22:4(7Z,10Z,13Z,16Z)/20:3(8Z,11Z,14Z)/0:0); Dihomo-gamma-Linolenoyl-CoA; Dihydroxyacetone phosphate; Eicosapentaenoyl-CoA; Glycerol 3-phosphate; Hydrogen Ion; LPA(22:4(7Z,10Z,13Z,16Z)/0:0); NAD; NADH; PA(22:4(7Z,10Z,13Z,16Z)/20:3(8Z,11Z,14Z)); Phosphate; TG(22:4(7Z,10Z,13Z,16Z)/20:3(8Z,11Z,14Z)/20:5(5Z,8Z,11Z,14Z,17Z)); Water

## Reactions
1. NADH + Dihydroxyacetone phosphate + Hydrogen Ion => NAD + Glycerol 3-phosphate; catalysed by Glycerol-3-phosphate dehydrogenase [NAD(+)], cytoplasmic (GPD1)
2. Glycerol 3-phosphate + Adrenoyl-CoA => Coenzyme A + LPA(22:4(7Z,10Z,13Z,16Z)/0:0); catalysed by Glycerol-3-phosphate acyltransferase 1, mitochondrial (GPAM)
3. LPA(22:4(7Z,10Z,13Z,16Z)/0:0) + Dihomo-gamma-Linolenoyl-CoA => Coenzyme A + PA(22:4(7Z,10Z,13Z,16Z)/20:3(8Z,11Z,14Z)); catalysed by 1-acyl-sn-glycerol-3-phosphate acyltransferase alpha (AGPAT1)
4. PA(22:4(7Z,10Z,13Z,16Z)/20:3(8Z,11Z,14Z)) + Water => DG(22:4(7Z,10Z,13Z,16Z)/20:3(8Z,11Z,14Z)/0:0) + Phosphate; catalysed by Phosphatidate phosphatase LPIN1 (LPIN1)
5. DG(22:4(7Z,10Z,13Z,16Z)/20:3(8Z,11Z,14Z)/0:0) + Eicosapentaenoyl-CoA => Coenzyme A + TG(22:4(7Z,10Z,13Z,16Z)/20:3(8Z,11Z,14Z)/20:5(5Z,8Z,11Z,14Z,17Z)); catalysed by Diacylglycerol O-acyltransferase 1 (DGAT1)

## Linked pathways
Glycolysis via Dihydroxyacetone phosphate

## References
PMID 18238778, PMID 21873652, PMID 16214399, PMID 8944226, PMID 24549054, PMID 7772607, PMID 14702039, PMID 17974005

Pathway: De Novo Triacylglycerol Biosynthesis TG(22:4(7Z,10Z,13Z,16Z)/20:3(8Z,11Z,14Z)/20:5(5Z,8Z,11Z,14Z,17Z)) (SMP0036942, PW037844)